Tyrosine metabolism - Pseudomonas sp. TCU-HL1
KEGG pathway pset00350
Organism: Pseudomonas sp. TCU-HL1 (Prokaryotes > Bacteria > other Gammaproteobacteria > Pseudomonas)
Genes are placed on KEGG's reference pathway by orthology. The organism may not use every step.
Class: Metabolism > Amino acid metabolism

Tyrosine degradation, tyrosine => homogentisate (module M00044, complete in this genome):
1) L-Tyrosine <=> 3-(4-Hydroxyphenyl)pyruvate. L-Tyrosine + 2-Oxoglutarate <=> 3-(4-Hydroxyphenyl)pyruvate + L-Glutamate (R00734, EC 2.6.1.1, 2.6.1.57, 2.6.1.9). Catalysed by aspartate aminotransferase: THL1_1673; histidinol-phosphate aminotransferase: THL1_3881, THL1_1088; aromatic-amino-acid transaminase: THL1_1995.
2) 3-(4-Hydroxyphenyl)pyruvate => Homogentisate. 3-(4-Hydroxyphenyl)pyruvate + Oxygen <=> Homogentisate + CO2 (R02521, EC 1.13.11.27). Catalysed by 4-hydroxyphenylpyruvate dioxygenase: THL1_4044.
3) Homogentisate => 4-Maleylacetoacetate. Homogentisate + Oxygen <=> 4-Maleylacetoacetate (R02519, EC 1.13.11.5). Catalysed by homogentisate 1,2-dioxygenase: THL1_4068.
4) 4-Maleylacetoacetate <=> 4-Fumarylacetoacetate (R03181, EC 5.2.1.2). Catalysed by maleylacetoacetate isomerase: THL1_4042, THL1_1403.
5) 4-Fumarylacetoacetate => Acetoacetate + Fumarate. Acetoacetate + Fumarate <=> 4-Fumarylacetoacetate + H2O (R01364, EC 3.7.1.2). Catalysed by fumarylacetoacetase: THL1_4069.

Homoprotocatechuate degradation, homoprotocatechuate => 2-oxohept-3-enedioate (module M00533, complete in this genome):
1) 3,4-Dihydroxyphenylacetate <=> 2-Hydroxy-5-carboxymethylmuconate semialdehyde. 3,4-Dihydroxyphenylacetate + Oxygen <=> 2-Hydroxy-5-carboxymethylmuconate semialdehyde (R03303, EC 1.13.11.15). Catalysed by 3,4-dihydroxyphenylacetate 2,3-dioxygenase: THL1_2750.
2) 2-Hydroxy-5-carboxymethylmuconate semialdehyde <=> 5-Carboxymethyl-2-hydroxymuconate. 2-Hydroxy-5-carboxymethylmuconate semialdehyde + NAD+ + H2O <=> 5-Carboxymethyl-2-hydroxymuconate + NADH + H+ (R04418, EC 1.2.1.60). Catalysed by 5-carboxymethyl-2-hydroxymuconic-semialdehyde dehydrogenase: THL1_2751.
3) 5-Carboxymethyl-2-hydroxymuconate <=> 5-Carboxy-2-oxohept-3-enedioate (R04379, EC 5.3.3.10). Catalysed by 5-carboxymethyl-2-hydroxymuconate isomerase: THL1_2749.
4) 5-Carboxy-2-oxohept-3-enedioate => 2-Hydroxyhepta-2,4-dienedioate. 5-Carboxy-2-oxohept-3-enedioate <=> 2-Hydroxyhepta-2,4-dienedioate + CO2 (R04380, EC 4.1.1.68). Catalysed by 5-oxopent-3-ene-1,2,5-tricarboxylate decarboxylase / 2-hydroxyhepta-2,4-diene-1,7-dioate isomerase: THL1_2752, THL1_2753.
5) 2-Hydroxyhepta-2,4-dienedioate <=> 2-Oxohept-3-enedioate. 2-Oxohept-3-enedioate <=> 2-Hydroxyhepta-2,4-dienedioate (R04134, EC 5.3.3.-). Catalysed by 5-oxopent-3-ene-1,2,5-tricarboxylate decarboxylase / 2-hydroxyhepta-2,4-diene-1,7-dioate isomerase: THL1_2752, THL1_2753.

Further reactions:
* 3,4-Dihydroxyphenylacetaldehyde => 3,4-Dihydroxyphenylacetate. 3,4-Dihydroxyphenylacetaldehyde + NAD+ + H2O <=> 3,4-Dihydroxyphenylacetate + NADH + H+ (R03300, EC 1.2.1.39). Catalysed by phenylacetaldehyde dehydrogenase: THL1_4383, THL1_3177, THL1_3181, THL1_2769.
* Tyramine => 4-Hydroxyphenylacetaldehyde. Tyramine + H2O + Oxygen <=> 4-Hydroxyphenylacetaldehyde + Ammonia + Hydrogen peroxide (R02382, EC 1.4.3.4). Catalysed by monoamine oxidase: THL1_308, THL1_3477, THL1_3468.
* 4-Hydroxyphenylacetaldehyde <=> 4-Hydroxyphenylacetate. 4-Hydroxyphenylacetaldehyde + NAD+ + H2O <=> 4-Hydroxyphenylacetate + NADH + H+ (R02695, EC 1.2.1.39). Catalysed by phenylacetaldehyde dehydrogenase: THL1_4383, THL1_3177, THL1_3181, THL1_2769.
* 4-Hydroxyphenylacetate => 3,4-Dihydroxyphenylacetate. 4-Hydroxyphenylacetate + Oxygen + NADH + H+ <=> 3,4-Dihydroxyphenylacetate + NAD+ + H2O (R02698, EC 1.14.14.9). Catalysed by 4-hydroxyphenylacetate 3-hydroxylase, reductase component: THL1_2774; 4-hydroxyphenylacetate 3-monooxygenase: THL1_2773.
* 2-Hydroxyhepta-2,4-dienedioate => 2,4-Dihydroxyhept-2-enedioate. 2-Hydroxyhepta-2,4-dienedioate + H2O <=> 2,4-Dihydroxyhept-2-enedioate (R06897, EC 4.2.1.-). Catalysed by 2-oxo-hept-3-ene-1,7-dioate hydratase: THL1_2748.
* 2,4-Dihydroxyhept-2-enedioate => Succinate semialdehyde. Succinate semialdehyde + Pyruvate <=> 2,4-Dihydroxyhept-2-enedioate (R01647, EC 4.1.2.52). Catalysed by 4-hydroxy-2-oxoheptanedioate aldolase: THL1_2747.
* Succinate semialdehyde => Succinate. Succinate semialdehyde + NAD+ + H2O <=> Succinate + NADH + H+ (R00713, EC 1.2.1.16). Catalysed by succinate-semialdehyde dehydrogenase / glutarate-semialdehyde dehydrogenase: THL1_563, THL1_117, THL1_1565.
* Succinate semialdehyde => Succinate. Succinate semialdehyde + NADP+ + H2O <=> Succinate + NADPH + H+ (R00714, EC 1.2.1.16, 1.2.1.79). Catalysed by succinate-semialdehyde dehydrogenase / glutarate-semialdehyde dehydrogenase: THL1_563, THL1_117, THL1_1565.
* 2-Oxohept-3-enedioate => 2,4-Dihydroxyhept-2-enedioate. 2-Oxohept-3-enedioate + H2O <=> 2,4-Dihydroxyhept-2-enedioate (R04132, EC 4.2.1.-). Catalysed by 2-oxo-hept-3-ene-1,7-dioate hydratase: THL1_2748.
* Dopamine => 3,4-Dihydroxyphenylacetaldehyde. Dopamine + H2O + Oxygen <=> 3,4-Dihydroxyphenylacetaldehyde + Ammonia + Hydrogen peroxide (R04300, EC 1.4.3.4). Catalysed by monoamine oxidase: THL1_308, THL1_3477, THL1_3468.
* 3-Methoxytyramine => 3-Methoxy-4-hydroxyphenylacetaldehyde. 3-Methoxytyramine + H2O + Oxygen <=> 3-Methoxy-4-hydroxyphenylacetaldehyde + Hydrogen peroxide + Ammonia (R04890, EC 1.4.3.4). Catalysed by monoamine oxidase: THL1_308, THL1_3477, THL1_3468.
* L-Noradrenaline => 3,4-Dihydroxymandelaldehyde. L-Noradrenaline + H2O + Oxygen <=> 3,4-Dihydroxymandelaldehyde + Ammonia + Hydrogen peroxide (R02532, EC 1.4.3.4). Catalysed by monoamine oxidase: THL1_308, THL1_3477, THL1_3468.
* L-Normetanephrine => 3-Methoxy-4-hydroxyphenylglycolaldehyde. L-Normetanephrine + H2O + Oxygen <=> 3-Methoxy-4-hydroxyphenylglycolaldehyde + Ammonia + Hydrogen peroxide (R04893, EC 1.4.3.4). Catalysed by monoamine oxidase: THL1_308, THL1_3477, THL1_3468.
* L-Adrenaline => 3,4-Dihydroxymandelaldehyde. L-Adrenaline + H2O + Oxygen <=> 3,4-Dihydroxymandelaldehyde + Methylamine + Hydrogen peroxide (R02919, EC 1.4.3.4). Catalysed by monoamine oxidase: THL1_308, THL1_3477, THL1_3468.
* L-Metanephrine => 3-Methoxy-4-hydroxyphenylglycolaldehyde. L-Metanephrine + H2O + Oxygen <=> 3-Methoxy-4-hydroxyphenylglycolaldehyde + Hydrogen peroxide + Methylamine (R04894, EC 1.4.3.4). Catalysed by monoamine oxidase: THL1_308, THL1_3477, THL1_3468.
* 3,4-Dihydroxyphenylethyleneglycol <=> 3,4-Dihydroxymandelaldehyde. 3,4-Dihydroxyphenylethyleneglycol + NAD+ <=> 3,4-Dihydroxymandelaldehyde + NADH + H+ (R04880, EC 1.1.1.1). Catalysed by S-(hydroxymethyl)glutathione dehydrogenase / alcohol dehydrogenase: THL1_4546.

Modules complete in this genome:
* Tyrosine degradation, tyrosine => homogentisate (M00044)
* Homoprotocatechuate degradation, homoprotocatechuate => 2-oxohept-3-enedioate (M00533)
